A KEGG organism pathway
Organism: Pseudomonas sp. ATCC 13867 (Prokaryotes > Bacteria > other Gammaproteobacteria > Pseudomonas)
Projected from a reference pathway through KEGG orthologs, so not all of it need apply to this organism.

Reaction sequence 1
1. Acetyl-[acyl-carrier protein] + Malonyl-[acyl-carrier protein] => Acetoacetyl-[acp]. Acetyl-[acyl-carrier protein] + Malonyl-[acyl-carrier protein] <=> Acetoacetyl-[acp] + CO2 + Acyl-carrier protein (R04355, EC 2.3.1.179, 2.3.1.41). Catalysed by 3-oxoacyl-[acyl-carrier-protein] synthase I: H681_09905; 3-oxoacyl-[acyl-carrier-protein] synthase II: H681_16035.
2. Acetoacetyl-[acp] => (3R)-3-Hydroxybutanoyl-[acyl-carrier protein]. (3R)-3-Hydroxybutanoyl-[acyl-carrier protein] + NADP+ <=> Acetoacetyl-[acp] + NADPH + H+ (R04533, EC 1.1.1.100). Catalysed by 3-oxoacyl-[acyl-carrier protein] reductase: fabG (H681_05735), H681_10115, H681_12330, fabG (H681_16045), fabG (H681_21415), H681_24845.
3. (3R)-3-Hydroxybutanoyl-[acyl-carrier protein] => But-2-enoyl-[acyl-carrier protein]. (3R)-3-Hydroxybutanoyl-[acyl-carrier protein] <=> But-2-enoyl-[acyl-carrier protein] + H2O (R04428, EC 4.2.1.59). Catalysed by 3-hydroxyacyl-[acyl-carrier protein] dehydratase / trans-2-decenoyl-[acyl-carrier protein] isomerase: H681_09910; 3-hydroxyacyl-[acyl-carrier-protein] dehydratase: fabZ (H681_07615).
4. But-2-enoyl-[acyl-carrier protein] => Butyryl-[acp]. Butyryl-[acp] + NAD+ <=> But-2-enoyl-[acyl-carrier protein] + NADH + H+ (R04429, EC 1.3.1.9). Catalysed by enoyl-[acyl-carrier protein] reductase I: H681_10805; enoyl-[acyl-carrier protein] reductase / trans-2-enoyl-CoA reductase (NAD+): H681_15955. Alternatively: Butyryl-[acp] + NADP+ <=> But-2-enoyl-[acyl-carrier protein] + NADPH + H+ (R04430, EC 1.3.1.10). Catalysed by enoyl-[acyl-carrier protein] reductase I: H681_10805.
5. Butyryl-[acp] + Malonyl-[acyl-carrier protein] => 3-Oxohexanoyl-[acp]. Butyryl-[acp] + Malonyl-[acyl-carrier protein] <=> 3-Oxohexanoyl-[acp] + CO2 + Acyl-carrier protein (R04952, EC 2.3.1.179, 2.3.1.41). Catalysed by 3-oxoacyl-[acyl-carrier-protein] synthase I: H681_09905; 3-oxoacyl-[acyl-carrier-protein] synthase II: H681_16035.
6. 3-Oxohexanoyl-[acp] => (3R)-3-Hydroxyhexanoyl-[acyl-carrier protein]. (3R)-3-Hydroxyhexanoyl-[acyl-carrier protein] + NADP+ <=> 3-Oxohexanoyl-[acp] + NADPH + H+ (R04953, EC 1.1.1.100). Catalysed by 3-oxoacyl-[acyl-carrier protein] reductase: fabG, H681_10115, H681_12330, H681_24845.
7. (3R)-3-Hydroxyhexanoyl-[acyl-carrier protein] => trans-Hex-2-enoyl-[acp]. (3R)-3-Hydroxyhexanoyl-[acyl-carrier protein] <=> trans-Hex-2-enoyl-[acp] + H2O (R04954, EC 4.2.1.59). Catalysed by 3-hydroxyacyl-[acyl-carrier protein] dehydratase / trans-2-decenoyl-[acyl-carrier protein] isomerase: H681_09910; 3-hydroxyacyl-[acyl-carrier-protein] dehydratase: fabZ.
8. trans-Hex-2-enoyl-[acp] => Hexanoyl-[acp]. Hexanoyl-[acp] + NAD+ <=> trans-Hex-2-enoyl-[acp] + NADH + H+ (R04955, EC 1.3.1.9). Catalysed by enoyl-[acyl-carrier protein] reductase I: H681_10805; enoyl-[acyl-carrier protein] reductase / trans-2-enoyl-CoA reductase (NAD+): H681_15955. Alternatively: Hexanoyl-[acp] + NADP+ <=> trans-Hex-2-enoyl-[acp] + NADPH + H+ (R04956, EC 1.3.1.10). Catalysed by enoyl-[acyl-carrier protein] reductase I: H681_10805.
9. Hexanoyl-[acp] + Malonyl-[acyl-carrier protein] => 3-Oxooctanoyl-[acp]. Hexanoyl-[acp] + Malonyl-[acyl-carrier protein] <=> 3-Oxooctanoyl-[acp] + CO2 + Acyl-carrier protein (R04957, EC 2.3.1.179, 2.3.1.41). Catalysed by 3-oxoacyl-[acyl-carrier-protein] synthase I: H681_09905; 3-oxoacyl-[acyl-carrier-protein] synthase II: H681_16035.
10. 3-Oxooctanoyl-[acp] => (3R)-3-Hydroxyoctanoyl-[acyl-carrier protein]. (3R)-3-Hydroxyoctanoyl-[acyl-carrier protein] + NADP+ <=> 3-Oxooctanoyl-[acp] + NADPH + H+ (R04536, EC 1.1.1.100). Catalysed by 3-oxoacyl-[acyl-carrier protein] reductase: fabG, H681_10115, H681_12330, H681_24845.
11. (3R)-3-Hydroxyoctanoyl-[acyl-carrier protein] => trans-Oct-2-enoyl-[acp]. (3R)-3-Hydroxyoctanoyl-[acyl-carrier protein] <=> trans-Oct-2-enoyl-[acp] + H2O (R04537, EC 4.2.1.59). Catalysed by 3-hydroxyacyl-[acyl-carrier protein] dehydratase / trans-2-decenoyl-[acyl-carrier protein] isomerase: H681_09910; 3-hydroxyacyl-[acyl-carrier-protein] dehydratase: fabZ.
12. trans-Oct-2-enoyl-[acp] => Octanoyl-[acp]. Octanoyl-[acp] + NAD+ <=> trans-Oct-2-enoyl-[acp] + NADH + H+ (R04958, EC 1.3.1.9). Catalysed by enoyl-[acyl-carrier protein] reductase I: H681_10805; enoyl-[acyl-carrier protein] reductase / trans-2-enoyl-CoA reductase (NAD+): H681_15955. Alternatively: Octanoyl-[acp] + NADP+ <=> trans-Oct-2-enoyl-[acp] + NADPH + H+ (R04959, EC 1.3.1.10). Catalysed by enoyl-[acyl-carrier protein] reductase I: H681_10805.
13. Octanoyl-[acp] + Malonyl-[acyl-carrier protein] => 3-Oxodecanoyl-[acp]. Octanoyl-[acp] + Malonyl-[acyl-carrier protein] <=> 3-Oxodecanoyl-[acp] + CO2 + Acyl-carrier protein (R04960, EC 2.3.1.179, 2.3.1.41). Catalysed by 3-oxoacyl-[acyl-carrier-protein] synthase I: H681_09905; 3-oxoacyl-[acyl-carrier-protein] synthase II: H681_16035.
14. 3-Oxodecanoyl-[acp] => (3R)-3-Hydroxydecanoyl-[acyl-carrier protein]. (3R)-3-Hydroxydecanoyl-[acyl-carrier protein] + NADP+ <=> 3-Oxodecanoyl-[acp] + NADPH (R04534, EC 1.1.1.100). Catalysed by 3-oxoacyl-[acyl-carrier protein] reductase: fabG, H681_10115, H681_12330, H681_24845.
15. (3R)-3-Hydroxydecanoyl-[acyl-carrier protein] => trans-Dec-2-enoyl-[acp]. (3R)-3-Hydroxydecanoyl-[acyl-carrier protein] <=> trans-Dec-2-enoyl-[acp] + H2O (R04535, EC 4.2.1.59). Catalysed by 3-hydroxyacyl-[acyl-carrier protein] dehydratase / trans-2-decenoyl-[acyl-carrier protein] isomerase: H681_09910; 3-hydroxyacyl-[acyl-carrier-protein] dehydratase: fabZ.
16. trans-Dec-2-enoyl-[acp] => Decanoyl-[acp]. Decanoyl-[acp] + NAD+ <=> trans-Dec-2-enoyl-[acp] + NADH + H+ (R04961, EC 1.3.1.9). Catalysed by enoyl-[acyl-carrier protein] reductase I: H681_10805; enoyl-[acyl-carrier protein] reductase / trans-2-enoyl-CoA reductase (NAD+): H681_15955. Alternatively: Decanoyl-[acp] + NADP+ <=> trans-Dec-2-enoyl-[acp] + NADPH + H+ (R04962, EC 1.3.1.10). Catalysed by enoyl-[acyl-carrier protein] reductase I: H681_10805.
17. Decanoyl-[acp] + Malonyl-[acyl-carrier protein] => 3-Oxododecanoyl-[acp]. Decanoyl-[acp] + Malonyl-[acyl-carrier protein] <=> 3-Oxododecanoyl-[acp] + CO2 + Acyl-carrier protein (R04963, EC 2.3.1.179, 2.3.1.41). Catalysed by 3-oxoacyl-[acyl-carrier-protein] synthase I: H681_09905; 3-oxoacyl-[acyl-carrier-protein] synthase II: H681_16035.
18. 3-Oxododecanoyl-[acp] => (3R)-3-Hydroxydodecanoyl-[acyl-carrier protein]. (3R)-3-Hydroxydodecanoyl-[acyl-carrier protein] + NADP+ <=> 3-Oxododecanoyl-[acp] + NADPH + H+ (R04964, EC 1.1.1.100). Catalysed by 3-oxoacyl-[acyl-carrier protein] reductase: fabG, H681_10115, H681_12330, H681_24845.
19. (3R)-3-Hydroxydodecanoyl-[acyl-carrier protein] => trans-Dodec-2-enoyl-[acp]. (3R)-3-Hydroxydodecanoyl-[acyl-carrier protein] <=> trans-Dodec-2-enoyl-[acp] + H2O (R04965, EC 4.2.1.59). Catalysed by 3-hydroxyacyl-[acyl-carrier protein] dehydratase / trans-2-decenoyl-[acyl-carrier protein] isomerase: H681_09910; 3-hydroxyacyl-[acyl-carrier-protein] dehydratase: fabZ.
20. trans-Dodec-2-enoyl-[acp] => Dodecanoyl-[acyl-carrier protein]. Dodecanoyl-[acyl-carrier protein] + NAD+ <=> trans-Dodec-2-enoyl-[acp] + NADH + H+ (R04724, EC 1.3.1.9). Catalysed by enoyl-[acyl-carrier protein] reductase I: H681_10805; enoyl-[acyl-carrier protein] reductase / trans-2-enoyl-CoA reductase (NAD+): H681_15955. Alternatively: Dodecanoyl-[acyl-carrier protein] + NADP+ <=> trans-Dodec-2-enoyl-[acp] + NADPH + H+ (R04725, EC 1.3.1.10). Catalysed by enoyl-[acyl-carrier protein] reductase I: H681_10805.
21. Dodecanoyl-[acyl-carrier protein] + Malonyl-[acyl-carrier protein] => 3-Oxotetradecanoyl-[acp]. Dodecanoyl-[acyl-carrier protein] + Malonyl-[acyl-carrier protein] <=> 3-Oxotetradecanoyl-[acp] + CO2 + Acyl-carrier protein (R04726, EC 2.3.1.179, 2.3.1.41). Catalysed by 3-oxoacyl-[acyl-carrier-protein] synthase I: H681_09905; 3-oxoacyl-[acyl-carrier-protein] synthase II: H681_16035.
22. 3-Oxotetradecanoyl-[acp] => (3R)-3-Hydroxytetradecanoyl-[acyl-carrier protein]. (3R)-3-Hydroxytetradecanoyl-[acyl-carrier protein] + NADP+ <=> 3-Oxotetradecanoyl-[acp] + NADPH + H+ (R04566, EC 1.1.1.100). Catalysed by 3-oxoacyl-[acyl-carrier protein] reductase: fabG, H681_10115, H681_12330, H681_24845.
23. (3R)-3-Hydroxytetradecanoyl-[acyl-carrier protein] => trans-Tetradec-2-enoyl-[acp]. (3R)-3-Hydroxytetradecanoyl-[acyl-carrier protein] <=> trans-Tetradec-2-enoyl-[acp] + H2O (R04568, EC 4.2.1.59). Catalysed by 3-hydroxyacyl-[acyl-carrier protein] dehydratase / trans-2-decenoyl-[acyl-carrier protein] isomerase: H681_09910; 3-hydroxyacyl-[acyl-carrier-protein] dehydratase: fabZ.
24. trans-Tetradec-2-enoyl-[acp] => Tetradecanoyl-[acp]. Tetradecanoyl-[acp] + NAD+ <=> trans-Tetradec-2-enoyl-[acp] + NADH + H+ (R04966, EC 1.3.1.9). Catalysed by enoyl-[acyl-carrier protein] reductase I: H681_10805; enoyl-[acyl-carrier protein] reductase / trans-2-enoyl-CoA reductase (NAD+): H681_15955. Alternatively: Tetradecanoyl-[acp] + NADP+ <=> trans-Tetradec-2-enoyl-[acp] + NADPH + H+ (R04967, EC 1.3.1.10). Catalysed by enoyl-[acyl-carrier protein] reductase I: H681_10805.
25. Tetradecanoyl-[acp] + Malonyl-[acyl-carrier protein] => 3-Oxohexadecanoyl-[acp]. Tetradecanoyl-[acp] + Malonyl-[acyl-carrier protein] <=> 3-Oxohexadecanoyl-[acp] + CO2 + Acyl-carrier protein (R04968, EC 2.3.1.179, 2.3.1.41). Catalysed by 3-oxoacyl-[acyl-carrier-protein] synthase I: H681_09905; 3-oxoacyl-[acyl-carrier-protein] synthase II: H681_16035.
26. 3-Oxohexadecanoyl-[acp] => (3R)-3-Hydroxypalmitoyl-[acyl-carrier protein]. (3R)-3-Hydroxypalmitoyl-[acyl-carrier protein] + NADP+ <=> 3-Oxohexadecanoyl-[acp] + NADPH + H+ (R04543, EC 1.1.1.100). Catalysed by 3-oxoacyl-[acyl-carrier protein] reductase: fabG, H681_10115, H681_12330, H681_24845.
27. (3R)-3-Hydroxypalmitoyl-[acyl-carrier protein] => trans-Hexadec-2-enoyl-[acp]. (3R)-3-Hydroxypalmitoyl-[acyl-carrier protein] <=> trans-Hexadec-2-enoyl-[acp] + H2O (R04544, EC 4.2.1.59). Catalysed by 3-hydroxyacyl-[acyl-carrier protein] dehydratase / trans-2-decenoyl-[acyl-carrier protein] isomerase: H681_09910; 3-hydroxyacyl-[acyl-carrier-protein] dehydratase: fabZ.
28. trans-Hexadec-2-enoyl-[acp] => Hexadecanoyl-[acp]. Hexadecanoyl-[acp] + NAD+ <=> trans-Hexadec-2-enoyl-[acp] + NADH + H+ (R04969, EC 1.3.1.9). Catalysed by enoyl-[acyl-carrier protein] reductase I: H681_10805; enoyl-[acyl-carrier protein] reductase / trans-2-enoyl-CoA reductase (NAD+): H681_15955. Alternatively: Hexadecanoyl-[acp] + NADP+ <=> trans-Hexadec-2-enoyl-[acp] + NADPH + H+ (R04970, EC 1.3.1.10). Catalysed by enoyl-[acyl-carrier protein] reductase I: H681_10805.

Reaction sequence 2
1. Palmitoyl-CoA => trans-Hexadec-2-enoyl-CoA. Palmitoyl-CoA + FAD <=> trans-Hexadec-2-enoyl-CoA + FADH2 (R01279, EC 1.3.8.7, 1.3.8.8, 1.3.99.-). Catalysed by acyl-CoA dehydrogenase: H681_11665, H681_12250, H681_12275, H681_12280, H681_15245, H681_19735, H681_22380, H681_24945; long-chain-acyl-CoA dehydrogenase: H681_05515, H681_12335, H681_18140; acyl-CoA dehydrogenase: fadE (H681_15535).
2. trans-Hexadec-2-enoyl-CoA <=> (S)-3-Hydroxyhexadecanoyl-CoA. (S)-3-Hydroxyhexadecanoyl-CoA <=> trans-Hexadec-2-enoyl-CoA + H2O (R04738, EC 4.2.1.17). Catalysed by enoyl-CoA hydratase: H681_07030; 3-hydroxyacyl-CoA dehydrogenase / enoyl-CoA hydratase / 3-hydroxybutyryl-CoA epimerase: H681_10445; 3-hydroxyacyl-CoA dehydrogenase / enoyl-CoA hydratase / 3-hydroxybutyryl-CoA epimerase / enoyl-CoA isomerase: fadB (H681_16260).
3. (S)-3-Hydroxyhexadecanoyl-CoA <=> 3-Oxopalmitoyl-CoA. (S)-3-Hydroxyhexadecanoyl-CoA + NAD+ <=> 3-Oxopalmitoyl-CoA + NADH + H+ (R04737, EC 1.1.1.35). Catalysed by 3-hydroxyacyl-CoA dehydrogenase / enoyl-CoA hydratase / 3-hydroxybutyryl-CoA epimerase: H681_10445; 3-hydroxyacyl-CoA dehydrogenase / enoyl-CoA hydratase / 3-hydroxybutyryl-CoA epimerase / enoyl-CoA isomerase: fadB; 3-hydroxyacyl-CoA dehydrogenase: H681_00470, H681_19800.
4. 3-Oxopalmitoyl-CoA <=> Tetradecanoyl-CoA + Acetyl-CoA. Tetradecanoyl-CoA + Acetyl-CoA <=> CoA + 3-Oxopalmitoyl-CoA (R03991, EC 2.3.1.16). Catalysed by acetyl-CoA acyltransferase: H681_08200, fadA (H681_16255).
5. Tetradecanoyl-CoA => trans-Tetradec-2-enoyl-CoA. Tetradecanoyl-CoA + FAD <=> trans-Tetradec-2-enoyl-CoA + FADH2 (R03990, EC 1.3.8.7, 1.3.8.8, 1.3.99.-). Catalysed by acyl-CoA dehydrogenase: H681_11665, H681_12250, H681_12275, H681_12280, H681_15245, H681_19735, H681_22380, H681_24945; long-chain-acyl-CoA dehydrogenase: H681_05515, H681_12335, H681_18140; acyl-CoA dehydrogenase: fadE.
6. trans-Tetradec-2-enoyl-CoA <=> (S)-3-Hydroxytetradecanoyl-CoA. (S)-3-Hydroxytetradecanoyl-CoA <=> trans-Tetradec-2-enoyl-CoA + H2O (R04740, EC 4.2.1.17). Catalysed by enoyl-CoA hydratase: H681_07030; 3-hydroxyacyl-CoA dehydrogenase / enoyl-CoA hydratase / 3-hydroxybutyryl-CoA epimerase: H681_10445; 3-hydroxyacyl-CoA dehydrogenase / enoyl-CoA hydratase / 3-hydroxybutyryl-CoA epimerase / enoyl-CoA isomerase: fadB.
7. (S)-3-Hydroxytetradecanoyl-CoA <=> 3-Oxotetradecanoyl-CoA. (S)-3-Hydroxytetradecanoyl-CoA + NAD+ <=> 3-Oxotetradecanoyl-CoA + NADH (R04739, EC 1.1.1.35). Catalysed by 3-hydroxyacyl-CoA dehydrogenase / enoyl-CoA hydratase / 3-hydroxybutyryl-CoA epimerase: H681_10445; 3-hydroxyacyl-CoA dehydrogenase / enoyl-CoA hydratase / 3-hydroxybutyryl-CoA epimerase / enoyl-CoA isomerase: fadB; 3-hydroxyacyl-CoA dehydrogenase: H681_00470, H681_19800.
8. 3-Oxotetradecanoyl-CoA <=> Lauroyl-CoA + Acetyl-CoA. Lauroyl-CoA + Acetyl-CoA <=> CoA + 3-Oxotetradecanoyl-CoA (R03858, EC 2.3.1.16). Catalysed by acetyl-CoA acyltransferase: H681_08200, fadA.
9. Lauroyl-CoA => 2-trans-Dodecenoyl-CoA. Lauroyl-CoA + FAD <=> 2-trans-Dodecenoyl-CoA + FADH2 (R03857, EC 1.3.8.7, 1.3.8.8, 1.3.99.-). Catalysed by acyl-CoA dehydrogenase: H681_11665, H681_12250, H681_12275, H681_12280, H681_15245, H681_19735, H681_22380, H681_24945; long-chain-acyl-CoA dehydrogenase: H681_05515, H681_12335, H681_18140; acyl-CoA dehydrogenase: fadE.
10. 2-trans-Dodecenoyl-CoA <=> (S)-3-Hydroxydodecanoyl-CoA. (S)-3-Hydroxydodecanoyl-CoA <=> 2-trans-Dodecenoyl-CoA + H2O (R04170, EC 4.2.1.17). Catalysed by enoyl-CoA hydratase: H681_07030; 3-hydroxyacyl-CoA dehydrogenase / enoyl-CoA hydratase / 3-hydroxybutyryl-CoA epimerase: H681_10445; 3-hydroxyacyl-CoA dehydrogenase / enoyl-CoA hydratase / 3-hydroxybutyryl-CoA epimerase / enoyl-CoA isomerase: fadB.
11. (S)-3-Hydroxydodecanoyl-CoA <=> 3-Oxododecanoyl-CoA. (S)-3-Hydroxydodecanoyl-CoA + NAD+ <=> 3-Oxododecanoyl-CoA + NADH + H+ (R04741, EC 1.1.1.35). Catalysed by 3-hydroxyacyl-CoA dehydrogenase / enoyl-CoA hydratase / 3-hydroxybutyryl-CoA epimerase: H681_10445; 3-hydroxyacyl-CoA dehydrogenase / enoyl-CoA hydratase / 3-hydroxybutyryl-CoA epimerase / enoyl-CoA isomerase: fadB; 3-hydroxyacyl-CoA dehydrogenase: H681_00470, H681_19800.
12. 3-Oxododecanoyl-CoA <=> Decanoyl-CoA + Acetyl-CoA. Decanoyl-CoA + Acetyl-CoA <=> CoA + 3-Oxododecanoyl-CoA (R04742, EC 2.3.1.16). Catalysed by acetyl-CoA acyltransferase: H681_08200, fadA.
13. Decanoyl-CoA => trans-Dec-2-enoyl-CoA. Decanoyl-CoA + FAD <=> trans-Dec-2-enoyl-CoA + FADH2 (R04754, EC 1.3.8.7, 1.3.8.8, 1.3.99.-). Catalysed by acyl-CoA dehydrogenase: H681_11665, H681_12250, H681_12275, H681_12280, H681_15245, H681_19735, H681_22380, H681_24945; long-chain-acyl-CoA dehydrogenase: H681_05515, H681_12335, H681_18140; acyl-CoA dehydrogenase: fadE.
14. trans-Dec-2-enoyl-CoA <=> (S)-Hydroxydecanoyl-CoA. (S)-Hydroxydecanoyl-CoA <=> trans-Dec-2-enoyl-CoA + H2O (R04744, EC 4.2.1.17). Catalysed by enoyl-CoA hydratase: H681_07030; 3-hydroxyacyl-CoA dehydrogenase / enoyl-CoA hydratase / 3-hydroxybutyryl-CoA epimerase: H681_10445; 3-hydroxyacyl-CoA dehydrogenase / enoyl-CoA hydratase / 3-hydroxybutyryl-CoA epimerase / enoyl-CoA isomerase: fadB.
15. (S)-Hydroxydecanoyl-CoA <=> 3-Oxodecanoyl-CoA. (S)-Hydroxydecanoyl-CoA + NAD+ <=> 3-Oxodecanoyl-CoA + NADH + H+ (R04743, EC 1.1.1.35). Catalysed by 3-hydroxyacyl-CoA dehydrogenase: H681_00470, H681_19800.
16. 3-Oxodecanoyl-CoA <=> Octanoyl-CoA + Acetyl-CoA. Octanoyl-CoA + Acetyl-CoA <=> CoA + 3-Oxodecanoyl-CoA (R03778, EC 2.3.1.16). Catalysed by acetyl-CoA acyltransferase: H681_08200, fadA.
17. Octanoyl-CoA => trans-Oct-2-enoyl-CoA. Octanoyl-CoA + FAD <=> trans-Oct-2-enoyl-CoA + FADH2 (R03777, EC 1.3.8.7, 1.3.8.8, 1.3.99.-). Catalysed by acyl-CoA dehydrogenase: H681_11665, H681_12250, H681_12275, H681_12280, H681_15245, H681_19735, H681_22380, H681_24945; long-chain-acyl-CoA dehydrogenase: H681_05515, H681_12335, H681_18140; acyl-CoA dehydrogenase: fadE.
18. trans-Oct-2-enoyl-CoA <=> (S)-3-Hydroxyoctanoyl-CoA. (S)-3-Hydroxyoctanoyl-CoA <=> trans-Oct-2-enoyl-CoA + H2O (R04746, EC 4.2.1.17). Catalysed by enoyl-CoA hydratase: H681_07030; 3-hydroxyacyl-CoA dehydrogenase / enoyl-CoA hydratase / 3-hydroxybutyryl-CoA epimerase: H681_10445; 3-hydroxyacyl-CoA dehydrogenase / enoyl-CoA hydratase / 3-hydroxybutyryl-CoA epimerase / enoyl-CoA isomerase: fadB.
19. (S)-3-Hydroxyoctanoyl-CoA <=> 3-Oxooctanoyl-CoA. (S)-3-Hydroxyoctanoyl-CoA + NAD+ <=> 3-Oxooctanoyl-CoA + NADH + H+ (R04745, EC 1.1.1.35). Catalysed by 3-hydroxyacyl-CoA dehydrogenase / enoyl-CoA hydratase / 3-hydroxybutyryl-CoA epimerase: H681_10445; 3-hydroxyacyl-CoA dehydrogenase / enoyl-CoA hydratase / 3-hydroxybutyryl-CoA epimerase / enoyl-CoA isomerase: fadB; 3-hydroxyacyl-CoA dehydrogenase: H681_00470, H681_19800.
20. 3-Oxooctanoyl-CoA <=> Hexanoyl-CoA + Acetyl-CoA. Hexanoyl-CoA + Acetyl-CoA <=> CoA + 3-Oxooctanoyl-CoA (R04747, EC 2.3.1.16). Catalysed by acetyl-CoA acyltransferase: H681_08200, fadA.
21. Hexanoyl-CoA => trans-Hex-2-enoyl-CoA. Hexanoyl-CoA + FAD <=> trans-Hex-2-enoyl-CoA + FADH2 (R04751, EC 1.3.8.1, 1.3.8.7, 1.3.8.8, 1.3.99.-). Catalysed by butyryl-CoA dehydrogenase: H681_11655; acyl-CoA dehydrogenase: H681_11665, H681_12250, H681_12275, H681_12280, H681_15245, H681_19735, H681_22380, H681_24945; long-chain-acyl-CoA dehydrogenase: H681_05515, H681_12335, H681_18140; acyl-CoA dehydrogenase: fadE.
22. trans-Hex-2-enoyl-CoA <=> (S)-Hydroxyhexanoyl-CoA. (S)-Hydroxyhexanoyl-CoA <=> trans-Hex-2-enoyl-CoA + H2O (R04749, EC 4.2.1.17). Catalysed by enoyl-CoA hydratase: H681_07030; 3-hydroxyacyl-CoA dehydrogenase / enoyl-CoA hydratase / 3-hydroxybutyryl-CoA epimerase: H681_10445; 3-hydroxyacyl-CoA dehydrogenase / enoyl-CoA hydratase / 3-hydroxybutyryl-CoA epimerase / enoyl-CoA isomerase: fadB.
23. (S)-Hydroxyhexanoyl-CoA <=> 3-Oxohexanoyl-CoA. (S)-Hydroxyhexanoyl-CoA + NAD+ <=> 3-Oxohexanoyl-CoA + NADH + H+ (R04748, EC 1.1.1.35). Catalysed by 3-hydroxyacyl-CoA dehydrogenase / enoyl-CoA hydratase / 3-hydroxybutyryl-CoA epimerase: H681_10445; 3-hydroxyacyl-CoA dehydrogenase / enoyl-CoA hydratase / 3-hydroxybutyryl-CoA epimerase / enoyl-CoA isomerase: fadB; 3-hydroxyacyl-CoA dehydrogenase: H681_00470, H681_19800.
24. 3-Oxohexanoyl-CoA <=> Butanoyl-CoA + Acetyl-CoA. Acetyl-CoA + Butanoyl-CoA <=> CoA + 3-Oxohexanoyl-CoA (R01177, EC 2.3.1.16, 2.3.1.9). Catalysed by acetyl-CoA C-acetyltransferase: H681_10440, H681_11650, H681_13090, H681_19750, H681_20105, H681_21410; acetyl-CoA acyltransferase: H681_08200, fadA.
25. Butanoyl-CoA <=> Crotonoyl-CoA. Butanoyl-CoA + FAD <=> FADH2 + Crotonoyl-CoA (R01175, EC 1.3.8.1, 1.3.8.7, 1.3.99.-). Catalysed by butyryl-CoA dehydrogenase: H681_11655; acyl-CoA dehydrogenase: H681_11665, H681_12250, H681_12275, H681_12280, H681_15245, H681_19735, H681_22380, H681_24945; acyl-CoA dehydrogenase: fadE.
26. Crotonoyl-CoA <=> (S)-3-Hydroxybutanoyl-CoA. (S)-3-Hydroxybutanoyl-CoA <=> Crotonoyl-CoA + H2O (R03026, EC 4.2.1.17). Catalysed by enoyl-CoA hydratase: H681_07030; 3-hydroxyacyl-CoA dehydrogenase / enoyl-CoA hydratase / 3-hydroxybutyryl-CoA epimerase: H681_10445; 3-hydroxyacyl-CoA dehydrogenase / enoyl-CoA hydratase / 3-hydroxybutyryl-CoA epimerase / enoyl-CoA isomerase: fadB.
27. (S)-3-Hydroxybutanoyl-CoA <=> Acetoacetyl-CoA. (S)-3-Hydroxybutanoyl-CoA + NAD+ <=> Acetoacetyl-CoA + NADH + H+ (R01975, EC 1.1.1.35). Catalysed by 3-hydroxyacyl-CoA dehydrogenase / enoyl-CoA hydratase / 3-hydroxybutyryl-CoA epimerase: H681_10445; 3-hydroxyacyl-CoA dehydrogenase / enoyl-CoA hydratase / 3-hydroxybutyryl-CoA epimerase / enoyl-CoA isomerase: fadB; 3-hydroxyacyl-CoA dehydrogenase: H681_00470, H681_19800.
28. Acetoacetyl-CoA <=> Acetyl-CoA. 2 Acetyl-CoA <=> CoA + Acetoacetyl-CoA (R00238, EC 2.3.1.16, 2.3.1.9). Catalysed by acetyl-CoA C-acetyltransferase: H681_10440, H681_11650, H681_13090, H681_19750, H681_20105, H681_21410; acetyl-CoA acyltransferase: H681_08200, fadA.

Reaction sequence 3 (genes listed for only part of it)
1. Acetyl-CoA => Malonyl-CoA. ATP + Acetyl-CoA + HCO3- <=> ADP + Orthophosphate + Malonyl-CoA (R00742, EC 6.4.1.2). Catalysed by acetyl-CoA carboxylase, biotin carboxylase subunit: H681_02285, H681_21700; acetyl-CoA carboxylase carboxyl transferase subunit alpha: H681_07640; acetyl-CoA carboxylase carboxyl transferase subunit beta: H681_16670; acetyl-CoA carboxylase biotin carboxyl carrier protein: H681_02280, H681_21695.
2. Malonyl-CoA => Malonyl-[acyl-carrier protein]. Malonyl-CoA + Acyl-carrier protein <=> CoA + Malonyl-[acyl-carrier protein] (R01626, EC 2.3.1.39). Catalysed by [acyl-carrier-protein] S-malonyltransferase: H681_16050.
3. From the substrate of step 1: Acetyl-CoA => Acetyl-[acyl-carrier protein]. Reaction R01624. No gene is listed for this step.
4. Acetyl-[acyl-carrier protein] + Malonyl-[acyl-carrier protein] => Acetoacetyl-[acp]. Reaction R04355 (H681_09905, H681_16035), as in step 1 of reaction sequence 1.
Alternative to steps 3-4: Acetyl-CoA + Malonyl-[acyl-carrier protein] => Acetoacetyl-[acp]. Acetyl-CoA + Malonyl-[acyl-carrier protein] <=> Acetoacetyl-[acp] + CoA + CO2 (R10707, EC 2.3.1.180). Catalysed by acetoacetyl-[acyl-carrier protein] synthase: H681_23335.

Further reactions
Hexadecanoic acid => Palmitoyl-CoA. ATP + Hexadecanoic acid + CoA <=> AMP + Palmitoyl-CoA + Diphosphate (R01280, EC 6.2.1.3). Catalysed by long-chain-fatty-acid---CoA ligase: H681_00450, H681_09950, H681_12215, H681_12310, H681_18210, H681_18220.
Hexadecanoyl-[acp] => 3-Oxostearoyl-[acp]. Hexadecanoyl-[acp] + Malonyl-[acyl-carrier protein] <=> 3-Oxostearoyl-[acp] + Acyl-carrier protein + CO2 (R07762, EC 2.3.1.179, 2.3.1.41). Catalysed by 3-oxoacyl-[acyl-carrier-protein] synthase I: H681_09905; 3-oxoacyl-[acyl-carrier-protein] synthase II: H681_16035.
3-Oxostearoyl-[acp] => (3R)-3-Hydroxyoctadecanoyl-[acyl-carrier protein]. 3-Oxostearoyl-[acp] + NADPH + H+ <=> (3R)-3-Hydroxyoctadecanoyl-[acyl-carrier protein] + NADP+ (R07763, EC 1.1.1.100). Catalysed by 3-oxoacyl-[acyl-carrier protein] reductase: fabG, H681_10115, H681_12330, H681_24845.
(3R)-3-Hydroxyoctadecanoyl-[acyl-carrier protein] => (2E)-Octadecenoyl-[acp]. (3R)-3-Hydroxyoctadecanoyl-[acyl-carrier protein] <=> (2E)-Octadecenoyl-[acp] + H2O (R07764, EC 2.3.1.-, 4.2.1.-). Catalysed by 3-hydroxyacyl-[acyl-carrier-protein] dehydratase: fabZ.
(2E)-Octadecenoyl-[acp] => Octadecanoyl-[acyl-carrier protein]. (2E)-Octadecenoyl-[acp] + NADH + H+ <=> Octadecanoyl-[acyl-carrier protein] + NAD+ (R07765, EC 1.3.1.9). Catalysed by enoyl-[acyl-carrier protein] reductase I: H681_10805.
Links Stearoyl-CoA and Oleoyl-CoA. Stearoyl-CoA + 2 Ferrocytochrome b5 + Oxygen + 2 H+ <=> Oleoyl-CoA + 2 Ferricytochrome b5 + 2 H2O (R02222, EC 1.14.19.1). Catalysed by stearoyl-CoA desaturase (Delta-9 desaturase): H681_23850.
Links Stearoyl-CoA and Oleoyl-CoA. Stearoyl-CoA + NADPH + H+ + Oxygen <=> Oleoyl-CoA + NADP+ + 2 H2O (R12048, EC 1.14.19.-). Catalysed by NADPH-dependent stearoyl-CoA 9-desaturase: H681_21875; stearoyl-CoA 9-desaturase NADPH oxidoreductase: H681_21880.

The pathway described above: Fatty acid metabolism - Pseudomonas sp. ATCC 13867
KEGG pathway pdr01212
Class: Pathway map

Modules complete in this genome
beta-Oxidation, acyl-CoA synthesis (M00086)
Fatty acid biosynthesis, initiation (M00082)
Fatty acid biosynthesis, elongation (M00083)
beta-Oxidation (M00087)
